A KEGG organism pathway
Organism: Sphingomonas sp. M1-B02 (Prokaryotes > Bacteria > Alphaproteobacteria > Sphingomonas)
The steps and any description are KEGG's general ones. This genome's genes are matched to them by orthology.
Only part of this genome's gene assignments is listed here.

[Reaction sequence 1 (genes listed for only part of it)]
(1) D-Galactose <=> alpha-D-Galactose (R10619, EC 5.1.3.3). Catalysed by aldose 1-epimerase: OKW87_10370.
(2) alpha-D-Galactose => alpha-D-Galactose 1-phosphate. Reaction R01092.
(3) alpha-D-Galactose 1-phosphate + UDP-glucose <=> UDP-alpha-D-galactose + D-Glucose 1-phosphate. Reaction R00955.
(4) UDP-alpha-D-galactose <=> UDP-glucose. UDP-glucose <=> UDP-alpha-D-galactose (R00291, EC 5.1.3.2). Catalysed by UDP-glucose 4-epimerase: galE (OKW87_09805).

[Further reactions]
D-Glucose 1-phosphate <=> UDP-glucose. UTP + D-Glucose 1-phosphate <=> Diphosphate + UDP-glucose (R00289, EC 2.7.7.9). Catalysed by UTP--glucose-1-phosphate uridylyltransferase: galU (OKW87_17350).

Name of this pathway: Galactose metabolism - Sphingomonas sp. M1-B02
KEGG pathway spmb00052
Class: Metabolism > Carbohydrate metabolism

[Modules complete in this genome]
UDP-Galf biosynthesis, UDP-Glc => UDP-Galf (M01004)
